480.217 (emmamglass/ProbioticsAndWomensHealth), a genome-scale metabolic model of Moraxella catarrhalis: subsystems with one or two reactions
The model file names no subsystems; reactions are grouped by the subsystem or pathway that their identifiers have in BiGG, VMH, KEGG or MetaCyc, so a group may be only a fragment of its pathway.
The model names genes by KEGG entries, such as lba:Lebu_0545. These are probably homologs, not this organism's own genes.

pyruvate fermentation to acetate and lactate I
1. Pyruvate Dehydrogenase, EC 1.2.1.-, 1.2.1.M10, 1.2.4.1
   CoA + NAD + Pyruvate ⇌ Acetyl-CoA + NADH + CO2  (cytosol)
   Genes: lba:Lebu_0545 or mcs:DR90_986 or mct:MCR_0073 or mct:MCR_0892

superpathway of cytosolic glycolysis (plants), pyruvate dehydrogenase and TCA cycle
1. 2-Oxoglutarate dehydrogenase complex, EC 1.2.1.M9, 1.2.4.2, 1.8.1.4
   2-Oxoglutarate + NAD + CoA ⇌ Succinyl-CoA + NADH + CO2  (cytosol)
   Genes: lba:Lebu_0545 or mcs:DR90_11 or mct:MCR_0073 or mct:MCR_0071

Caprolactam degradation
1. epsilon-Caprolactone lactonohydrolase, EC 3.1.1.-, 3.1.1.17
   2-Oxepanone + H2O → 6-Hydroxyhexanoate + H+  (cytosol)
   Genes: lmoi:VV02_08280 or lmoi:VV02_16325
2. N-cyclohexylformamide hydro-lyase, EC 4.2.1.103
   N-Cyclohexylformamide + H+ ⇌ Cyclohexyl isocyanide + H2O  (cytosol)
   Genes: cser:CCO03_18330

superpathway of seleno-compound metabolism
1. O3-Acetyl-L-serine acetate-lyase (adding hydrogen sulfide), EC 2.5.1.47
   Selenide + O-Acetyl-L-serine ⇌ Selenocysteine + Acetate  (cytosol)
   Genes: pfla:Pflav_073950 or mct:MCR_1839

unsaturated, even numbered fatty acid beta-oxidation
1. Atech2, EC 4.2.1.119, 4.2.1.17, 4.2.1.55
   3-Hydroxybutanoyl-CoA ⇌ H2O + Crotonyl-CoA  (cytosol)
   Genes: dex:HWD60_13890 or anx:ACH33_09500 or ncu:F0U83_08815

Lipoic acid metabolism
1. octanoyl-[acp]:protein N6-octanoyltransferase, EC 2.3.1.181
   Apoprotein + Octanoyl-ACP ⇌ Protein N6-(octanoyl)lysine + ACP + H+  (cytosol)
   Genes: mcat:MC25239_01127

Synthesis and degradation of ketone bodies
1. Hydroxymethylglutaryl Coenzyme A Lyase, EC 4.1.3.4
   HMG-CoA → Acetoacetate + Acetyl-CoA  (cytosol)
   Genes: ajo:RZ95_05485
2. Succinyl-Coa:Acetoacetate Coa-Transferase, EC 2.8.3.5
   Acetoacetate + Succinyl-CoA ⇌ Acetoacetyl-CoA + Succinate  (cytosol)
   Genes: mbl:AAX09_09240 or mbl:AAX09_09245

C5-Branched dibasic acid metabolism
1. Succinyl-CoA:citramalate CoA-transferase, EC 2.8.3.7
   S-Citramalate + Succinyl-CoA ⇌ L-Citramalyl-CoA + Succinate  (cytosol)
   Genes: nbg:DV706_20330
2. Succinyl-CoA:citramalate CoA-transferase, EC 2.8.3.20, 2.8.3.7
   Itaconate + Succinyl-CoA ⇌ Itaconyl-CoA + Succinate  (cytosol)
   Genes: nbg:DV706_20330

Biosynthesis of type II polyketide backbone
1. R09259
   3,5,7,9,11,13,15-Heptaoxo-hexadecanoyl-[acp] ⇌ 7,9,12-Octaketide intermediate 1  (cytosol)
   Genes: svi:Svir_33710

Aminoacyl-tRNA biosynthesis
1. Glu-Trna(Gln):L-Glutamine Amido-Ligase(Adp-Forming), EC 6.3.5.7
   Glu-tRNA(Gln) + H2O + ATP + L-Glutamine ⇌ Gln-tRNA(Gln) + ADP + Phosphate + L-Glutamate + H+  (cytosol)
   Genes: mbl:AAX09_08275 or mct:MCR_1590 or mct:MCR_1589
2. Asp-tRNA(Asn):L-glutamine amido-ligase (ADP-forming), EC 6.3.5.6
   Asn-tRNA(Asn) + ADP + Phosphate + L-Glutamate + 2 H+ ⇌ Asp-tRNA(Asn) + H2O + ATP + L-Glutamine  (cytosol)
   Genes: mbl:AAX09_08275 or mct:MCR_1590 or mct:MCR_1589

Biosynthesis of type II polyketide products
1. rxn04527
   (S)-DNPA + 2 H+ ⇌ 5-Deoxodihydrokalafungin  (cytosol)
   Genes: sdv:BN159_2506

superpathway of (Kdo)2-lipid A biosynthesis
1. D-Arabinose-5-Phosphate Aldose-Ketose-Isomerase, EC 5.3.1.13
   D-Ribulose5-phosphate ⇌ D-Arabinose5-phosphate  (cytosol)
   Genes: asj:AsACE_CH01162 or mct:MCR_0909

Steroid degradation
1. Cholesterol:oxygen oxidoreductase, EC 1.1.3.6
   Cholesterol + O2 → Cholestenone + H2O2  (cytosol)
   Genes: erk:CD351_14300

Kdo transfer to lipid IVA III (Chlamydia)
1. Cmp-3-Deoxy-D-Manno-Oct-2-Ulosonate:(Kdo)2-Lipid Iva 3-Deoxy-D-Manno-Oct-2-Ulosonate Transferase [(2->8) Glycosidic Bond-Forming], EC 2.4.99.14
   CMP-KDO + kdo2-lipid iva ⇌ Kdo3-lipid IVA + CMP + H+  (cytosol)
   Genes: mcs:DR90_549

molybdenum cofactor biosynthesis
1. ATP:molybdopterin adenylyltransferase, EC 2.7.7.75
   Molybdopterin + ATP ⇌ 5'-O-{[({[(5aR,8R,9aR)-2-amino-4-oxo-6-sulfanyl-7-sulfido-3,5,5a,8,9a,10-hexahydro-4H-pyrano[3,2-g]pteridin-8-yl]methoxy}phosphinato)oxy]phosphinato}adenosine + PPi  (cytosol)
   Genes: bbay:A4V04_07180 or rpne:NCTC8284_03738
2. Adenylyl-Molybdopterin:Molybdate Molybdate Transferase (Amp-Forming), EC 2.10.1.1
   Molybdate + H+ + 5'-O-{[({[(5aR,8R,9aR)-2-amino-4-oxo-6-sulfanyl-7-sulfido-3,5,5a,8,9a,10-hexahydro-4H-pyrano[3,2-g]pteridin-8-yl]methoxy}phosphinato)oxy]phosphinato}adenosine ⇌ Mo-molybdopterin + H2O + AMP  (cytosol)
   Genes: iva:Isova_2221 or aai:AARI_04680

enterobacterial common antigen biosynthesis
1. Udp-N-Acetyl-D-Glucosamine:Undecaprenyl-Phosphate N-Acetyl-D-Glucosamine Phosphotransferase, EC 2.7.8.33
   UDP-N-acetylglucosamine + Undecaprenylphosphate ⇌ Undecaprenyl diphospho N-acetyl-glucosamine + UMP  (cytosol)
   Genes: gme:Gmet_2161 or gur:Gura_3046

Lysine degradation
1. glutarate-semialdehyde:NAD+ oxidoreductase, EC 1.2.1.20
   5-Oxopentanoate + H2O + NAD ⇌ Glutarate + NADH + 2 H+  (cytosol)
   Genes: mct:MCR_0787 or mcun:NCTC10297_00213
2. L-Lysine 2,3-aminomutase, EC 5.4.3.2
   L-Lysine ⇌ L-beta-Lysine  (cytosol)
   Genes: tgr:Tgr7_1231

Biosynthesis of ansamycins
1. 1-deoxy-1-imino-D-erythrose 4-phosphate synthase, EC 2.2.1.1
   ribose-5-phosphate + Aminofructose 6-phosphate ⇌ Iminoerythrose 4-phosphate + Sedoheptulose7-phosphate  (cytosol)
   Genes: mct:MCR_0537
2. sedoheptulose-7-phosphate:D-glyceraldehyde-3-phosphate glycolaldehydetransferase, EC 2.2.1.1
   Aminofructose 6-phosphate + alpha-D-Ribose 5-phosphate ⇌ Sedoheptulose7-phosphate + Iminoerythrose 4-phosphate  (cytosol)

Carbon fixation in photosynthetic organisms
1. Transketolase, Putative, EC 2.2.1.1
   D-fructose-6-phosphate + Glyceraldehyde3-phosphate ⇌ D-Xylulose5-phosphate + D-Erythrose4-phosphate  (cytosol)
   Genes: mct:MCR_0537
2. Sedoheptulose 1,7-Bisphosphate D-Glyceraldehyde-3-Phosphate-Lyase, EC 4.1.2.-, 4.1.2.13
   Glycerone-phosphate + D-Erythrose4-phosphate ⇌ Sedoheptulose 1,7-bisphosphate  (cytosol)
   Genes: mct:MCR_1028

Galactose metabolism
1. 4-epimerase, EC 5.1.3.2
   UDP-glucose ⇌ UDP-galactose  (cytosol)
   Genes: mboi:DQF64_00725
2. D-Tagatose 1,6-Bisphosphate D-Glyceraldehyde-3-Phosphate-Lyase (Glycerone-Phosphate-Forming), EC 4.1.2.40
   D-Tagatose 1,6-biphosphate ⇌ Glycerone-phosphate + Glyceraldehyde3-phosphate  (cytosol)
   Genes: sus:Acid_1436

Naphthalene degradation
1. Alcohol:Nad+ Oxidoreductase, EC 1.1.1.1
   (2-Naphthyl)methanol + NAD ⇌ 2-Naphthaldehyde + NADH + H+  (cytosol)
   Genes: afa:UZ73_05560 or mct:MCR_0444
2. 1-Hydroxymethylnaphthalene:Nad+ Oxidoreductase, EC 1.1.1.1
   1-Naphthalenemethanol + NAD ⇌ 1-Naphthaldehyde + NADH + H+  (cytosol)
   Genes: afa:UZ73_05560 or mct:MCR_0444

D-Alanine metabolism
1. ALAR, EC 5.1.1.1
   L-Alanine ⇌ D-Alanine  (cytosol)
   Genes: tas:TASI_0723 or mcs:DR90_861
2. ALAALAr, EC 6.3.2.4
   ATP + 2 D-Alanine → ADP + Phosphate + H+ + Ala-Ala  (cytosol)
   Genes: moi:MOVS_07830

cyanate degradation
1. Carbonic acid hydro-lyase, EC 4.2.1.1
   H+ + H2CO3 ⇌ H2O + CO2  (cytosol)
   Genes: mct:MCR_1435 or alg:AQULUS_11450

Streptomycin biosynthesis
1. Myo-Inositol-1(Or 4)-Monophosphatase, EC 3.1.3.25
   Inositol 3-phosphate + H2O → Phosphate + L-Inositol  (cytosol)
   Genes: mcs:DR90_517

Arachidonic acid metabolism
1. Glutathione: 15-HPETE oxidoreductase, EC 1.11.1.9
   15(S)-HPETE + 2 GSH → 15(S)-HETE + H2O + Oxidized glutathione  (cytosol)
   Genes: moi:MOVS_06130
2. Glutathione: 5-HPETE oxidoreductase, EC 1.11.1.9
   5(S)-HPETE + 2 GSH → 5-HETE + H2O + Oxidized glutathione  (cytosol)
   Genes: moi:MOVS_06130

Butirosin and neomycin biosynthesis
1. FMNH2:NAD+ oxidoreductase, EC 1.5.1.-, 1.5.1.29, 1.5.1.39
   NAD + FMNH2 ⇌ NADH + FMN + H+  (cytosol)
   Genes: lje:BUE77_07795 or lje:BUE77_07800

Ethylbenzene degradation
1. R05506, EC 2.3.1.-, 2.3.1.16
   Benzoyl acetyl-CoA + CoA ⇌ Benzoyl-CoA + Acetyl-CoA  (cytosol)
   Genes: mct:MCR_0092

Retinol metabolism
1. Retinol Dehydrogenase, EC 1.1.1.1, 1.1.1.105
   Retinol + NAD ⇌ Retinal + NADH + H+  (cytosol)
   Genes: mct:MCR_0444

trehalose degradation I (low osmolarity)
1. R06113, EC 3.2.1.122, 3.2.1.93
   H2O + Trehalose 6-phosphate ⇌ beta-D-Glucose + beta-D-Glucose 6-phosphate  (cytosol)
   Genes: elp:P12B_c3817

Sphingolipid metabolism
1. Sulfatide sulfohydrolase, EC 3.1.6.1, 3.1.6.8
   Sulfatide + H2O ⇌ Cerebroside + Sulfate + H+  (cytosol)
   Genes: vir:X953_15095 or plw:D5F53_27840

Steroid hormone biosynthesis
1. Estrone 3-sulfate sulfohydrolase, EC 3.1.6.1, 3.1.6.2
   Estrone 3-sulfate + H2O → Estrone + Sulfate + H+  (cytosol)
   Genes: vir:X953_15095

Phenylpropanoid biosynthesis
1. S-Adenosyl-L-Methionine:Caffeoyl-Coa 3-O-Methyltransferase, EC 2.1.1.104
   5-Hydroxyferuloyl-CoA + S-Adenosyl-L-methionine ⇌ Sinapoyl-CoA + S-Adenosyl-homocysteine + H+  (cytosol)
   Genes: clac:EG342_02850

L-lysine degradation XI (mammalian)
1. L-Alpha-Aminoadipate Delta-Semialdehyde:Nad+ Oxidoreductase, EC 1.2.1.31
   Allysine + NAD(P)+ + H2O ⇌ NADH-P-OR-NOP + 2 H+ + L-2-Aminoadipate  (cytosol)

pyoverdine I biosynthesis
1. rxn42091_c
   2 N5-formyl-N5-hydroxy-L-ornithine + 11 ATP + L-Glutamate + L-Lysine + L-Arginine + 2 L-Serine + L-Tyrosine + 2 L-Threonine + L-2,4-Diaminobutyrate ⇌ ferribactin + H2O + 11 PPi + 11 AMP + 22 H+  (cytosol)
2. RXN-11126
   2 N5-formyl-N5-hydroxy-L-ornithine + L-Glutamate + L-Lysine + L-Arginine + 2 L-Serine + L-Tyrosine + 2 L-Threonine + L-2,4-Diaminobutyrate ⇌ ferribactin + 12 H2O  (cytosol)

mevalonate pathway II (archaea)
1. phosphomevalonate decarboxylase
   5-phosphomevalonate + H+ → Isopentenyl phosphate + H2O + CO2  (cytosol)

rubber biosynthesis
1. Farnesyl Diphosphate:Isopentenyl Diphosphate Farnesyl Cistransferase, EC 2.5.1.-
   Isopentenyldiphosphate + Farnesyldiphosphate → trans,trans,cis-Geranylgeranyl diphosphate + PPi + H+  (cytosol)

nitrate reduction I (denitrification)
1. Trans-Rxn0-239.Cp
   Nitrate [extracellular] + Nitrite [extracellular] ⇌ Nitrite [cytosol] + Nitrate [cytosol]

poly(ribitol phosphate) wall teichoic acid biosynthesis I (B. subtilis)
1. Udp-N-Acetyl-D-Mannosamine:N-Acetyl-Beta-D-Glucosaminyldiphosphoundecaprenol Beta-1,4-N-Acetylmannosaminyltransferase, EC 2.4.1.187
   UDP-N-acetyl-D-mannosamine + Undecaprenyl diphospho N-acetyl-glucosamine ⇌ N-Acetyl-beta-D-mannosaminyl-1,4-N-acetyl-D- glucosaminyldiphosphoundecaprenol + UDP  (cytosol)

9-decynoate biosynthesis
1. acyl-[acyl-carrier-protein] synthetase  (n-C10:0), EC 6.2.1.20
   Decanoate + ATP + ACP ⇌ PPi + AMP + H+ + Decanoyl-ACP  (cytosol)

assimilatory sulfate reduction II
1. SULFITE-REDUCTASE-FERREDOXIN-RXN, EC 1.8.7.1
   3 H2O + H2S + 6 Oxidized-ferredoxins ⇌ 6 H+ + Sulfite + 6 Reduced-ferredoxins  (cytosol)

iron reduction and absorption
1. RXN-9458.ce
   2 Fe2+ [extracellular] ⇌ 2 Fe2+ [cytosol]

L-lysine biosynthesis I
1. Dihydrodipicolinic Acid Synthase, EC 4.2.1.52
   Pyruvate + L-Aspartate4-semialdehyde → 2 H2O + H+ + Dihydrodipicolinate  (cytosol)

Tropane, piperidine and pyridine alkaloid biosynthesis
1. L-Lysine:NAD+ 6-oxidoreductase (deaminating), EC 1.4.1.18
   H2O + NAD + L-Lysine ⇌ Allysine + NADH + NH3 + H+  (cytosol)

L-methionine biosynthesis IV (archaea)
1. rxn41427_c, EC 2.8.1.m
   3 H+ + H2S + L-Aspartate4-semialdehyde + 2 Reduced-ferredoxins ⇌ H2O + Homocysteine + 2 Oxidized-ferredoxins  (cytosol)

archaetidylserine and archaetidylethanolamine biosynthesis
1. rxn46348_c, EC 1.3.1.101
   (2S)-2,3-bis{[(3R,7R,11R)-3,7,11,15-tetramethylhexadecyl]oxy}propyl phosphate + 8 NAD(P)+ ⇌ 2,3-Bis-O-(geranylgeranyl)glycerol 1-phosphate + 8 H+ + 8 NADH-P-OR-NOP  (cytosol)
2. rxn45744_c
   16 Oxidized-ferredoxins + (2S)-2,3-bis{[(3R,7R,11R)-3,7,11,15-tetramethylhexadecyl]oxy}propyl phosphate ⇌ 16 H+ + 2,3-Bis-O-(geranylgeranyl)glycerol 1-phosphate + 16 Reduced-ferredoxins  (cytosol)

Monoterpenoid biosynthesis
1. Geranyl-Diphosphate Diphosphate-Lyase [Cyclizing, (-)-Endo-Fenchol-Forming], EC 4.2.3.10
   H2O + Geranyldiphosphate ⇌ Fenchyl alcohol + PPi + H+  (cytosol)

L-leucine degradation I
1. 4-Methyl-2-Oxopentanoate:Nad+ Oxidoreductase (Coa-Mehtylpropanoylating), EC 1.2.1.25
   NAD + CoA + 4MOP ⇌ Isovaleryl-CoA + NADH + CO2  (cytosol)

nitrite-dependent anaerobic methane oxidation
1. R09996
   2 NO ⇌ O2 + N2  (cytosol)